One subsystem of 682148.3 (emmamglass/Gardnerella_Pangenome), a genome-scale metabolic model of Gardnerella vaginalis 5-1: 13 reactions and 18 genes.
The model file names no subsystems; reactions are grouped by the subsystem or pathway that their identifiers have in BiGG, VMH, KEGG or MetaCyc, so a group may be only a fragment of its pathway.
Gene identifiers with a prefix, such as gva:HMPREF0424_1334, appear to be sequence matches in KEGG and can belong to other species.

1. Ribokinase, EC 2.7.1.15
   D-Ribose + ATP <=> ribose-5-phosphate + ADP + H+  (cytosol)
   Genes: gva:HMPREF0424_1334 or phau:PH4a_17015 or svi:Svir_18020 or mbj:KQ51_01759

2. 5-phosphoribose pyrophosphorylase, EC 2.7.6.1
   ATP + ribose-5-phosphate <=> AMP + H+ + PRPP  (cytosol)
   Genes: gva:HMPREF0424_1175 or gva:HMPREF0424_1015

3. 5-phosphoribose isomerase, EC 5.3.1.6
   ribose-5-phosphate <=> D-Ribulose5-phosphate  (cytosol)
   Genes: gva:HMPREF0424_0296

4. Phosphogluconate Dehydrogenase (Decarboxylating), EC 1.1.1.351, 1.1.1.44
   6-Phospho-D-gluconate + NADP <=> NADPH + CO2 + D-Ribulose5-phosphate  (cytosol)
   Genes: gva:HMPREF0424_0180 or snu:SPNA45_01674

5. Erythrose-4-Phosphate Epimerase, EC 5.1.3.1
   D-Ribulose5-phosphate <=> D-Xylulose5-phosphate  (cytosol)
   Genes: gva:HMPREF0424_0803

6. D-Xylulose 5-Phosphate D-Glyceraldehyde-3-Phosphate-Lyase (Adding Phosphate; Acetyl-Phosphate-Forming), EC 4.1.2.22, 4.1.2.9
   D-Xylulose5-phosphate + Phosphate => H2O + Glyceraldehyde3-phosphate + Acetylphosphate  (cytosol)
   Genes: gvg:HMPREF0421_20576

7. Transketolase, EC 2.2.1.1
   D-Xylulose5-phosphate + alpha-D-Ribose 5-phosphate <=> Sedoheptulose7-phosphate + Glyceraldehyde3-phosphate  (cytosol)
   Genes: apv:Apar_0129 or gva:HMPREF0424_0902

8. D-Fructose 6-phosphate:D-glyceraldehyde-3-phosphate glycolaldehyde transferase, EC 2.2.1.1
   D-Xylulose5-phosphate + D-Erythrose4-phosphate <=> Glyceraldehyde3-phosphate + 6-O-phosphonato-beta-D-fructofuranose  (cytosol)
   Genes: apv:Apar_0129 or gva:HMPREF0424_0902

9. Transaldolase, EC 2.2.1.2
   Glyceraldehyde3-phosphate + Sedoheptulose7-phosphate <=> D-fructose-6-phosphate + D-Erythrose4-phosphate  (cytosol)
   Genes: gva:HMPREF0424_0903

10. Deoxyribokinase, EC 2.7.1.15
   deoxyribose-5-phosphate + ADP + H+ <=> Thyminose + ATP  (cytosol)
   Genes: gva:HMPREF0424_1334 or phau:PH4a_17015 or svi:Svir_18020 or mbj:KQ51_01759

11. 6-phosphoglucose dehydrogenase, EC 1.1.1.49
   beta-D-Glucose 6-phosphate + NADP <=> 6-phospho-D-glucono-1-5-lactone + NADPH + H+  (cytosol)
   Genes: gva:HMPREF0424_0185

12. 6-Phosphogluconolactonase, EC 3.1.1.31
   H2O + 6-phospho-D-glucono-1-5-lactone <=> H+ + 6-Phospho-D-gluconate  (cytosol)
   Genes: gva:HMPREF0424_0183

13. Phosphoglucomutase, EC 5.4.2.2, 5.4.2.7
   Ribose 1-phosphate <=> alpha-D-Ribose 5-phosphate  (cytosol)
   Genes: sll:SLITO_v1c08020 or gva:HMPREF0424_0298

Genes: gva:HMPREF0424_1334, phau:PH4a_17015, svi:Svir_18020, mbj:KQ51_01759, gvg:HMPREF0421_20576, gva:HMPREF0424_0185, gva:HMPREF0424_1175, gva:HMPREF0424_1015, gva:HMPREF0424_0180, snu:SPNA45_01674, sll:SLITO_v1c08020, gva:HMPREF0424_0298, gva:HMPREF0424_0296, apv:Apar_0129, gva:HMPREF0424_0902, gva:HMPREF0424_0803, gva:HMPREF0424_0183, gva:HMPREF0424_0903

Subsystem: Pentose phosphate pathway